One subsystem of Desulfovibrio_11 (cgj-tang/MAMBO_MCMC_run), a genome-scale metabolic model of Nitratidesulfovibrio vulgaris str. Hildenborough: 26 reactions and 12 genes.
The model file names no subsystems; reactions are grouped by the subsystem or pathway that their identifiers have in BiGG, VMH, KEGG or MetaCyc, so a group may be only a fragment of its pathway.

1. Dodecanoyl acyl carrier protein malonyl CoA C acyltransferasedecarboxylating oxoacyl and enoyl reducing, EC 1.3.1.9, 2.3.1.86
   NADH + 2 H+ + (2E)-Dodecenoyl-[acp] => NAD + Dodecanoyl-ACP  (cytosol_0)
   Genes: fig|882.5.peg.745

2. dodecanoyl acyl carrier protein malonyl acyl carrier protein C acyltransferase decarboxylating, EC 2.3.1.179, 2.3.1.180, 2.3.1.41
   Dodecanoyl-ACP + Malonyl-acyl-carrierprotein- => CO2 + 3-oxotetradecanoyl-acp + ACP  (cytosol_0)
   Genes: (((fig|882.5.peg.2321) or (fig|882.5.peg.1128)) and (fig|882.5.peg.1131)) or (fig|882.5.peg.1759)

3. 3R 3 Hydroxytetradecanoyl acyl carrier protein NADP oxidoreductase, EC 1.1.1.100, 2.3.1.85, 2.3.1.86
   NADP + HMA <=> NADPH + 3-oxotetradecanoyl-acp  (cytosol_0)
   Genes: (fig|882.5.peg.1130) or (fig|882.5.peg.2319) or (fig|882.5.peg.2845)

4. Acyl carrier protein acetyltransferase
   CoA + H+ + hexadecanoyl-acp <=> Palmitoyl-CoA + ACP  (cytosol_0)
   Genes: fig|882.5.peg.1168

5. Malonyl CoA acyl carrier protein S malonyltransferase, EC 2.3.1.39, 2.3.1.85, 2.3.1.86
   H+ + Malonyl-CoA + ACP <=> CoA + Malonyl-acyl-carrierprotein-  (cytosol_0)
   Genes: fig|882.5.peg.1168

6. butyryl acyl carrier protein malonyl acyl carrier protein C acyltransferase decarboxylating, EC 2.3.1.179, 2.3.1.180, 2.3.1.41
   Butyryl-ACP + Malonyl-acyl-carrierprotein- => CO2 + 3-Oxohexanoyl-[acp] + ACP  (cytosol_0)
   Genes: (((fig|882.5.peg.2321) or (fig|882.5.peg.1128)) and (fig|882.5.peg.1131)) or (fig|882.5.peg.1759)

7. (3R)-3-Hydroxyhexanoyl-[acyl-carrier-protein]:NADP+ oxidoreductase, EC 1.1.1.100, 2.3.1.85, 2.3.1.86
   NADP + D-3-Hydroxyhexanoyl-[acp] <=> NADPH + 3-Oxohexanoyl-[acp]  (cytosol_0)
   Genes: (fig|882.5.peg.2845) or (fig|882.5.peg.2319) or (fig|882.5.peg.1130)

8. acetyl-CoA:[acyl-carrier-protein] S-acetyltransferase, EC 2.3.1.179, 2.3.1.180, 2.3.1.38
   Acetyl-CoA + ACP <=> CoA + Acetyl-ACP  (cytosol_0)
   Genes: ((fig|882.5.peg.1128) or (fig|882.5.peg.2321)) and (fig|882.5.peg.1131)

9. Acyl acyl carrier protein malonyl acyl carrier protein C acyltransferase decarboxylating, EC 2.3.1.179, 2.3.1.180, 2.3.1.41
   Malonyl-acyl-carrierprotein- + Acetyl-ACP => CO2 + Acetoacetyl-ACP + ACP  (cytosol_0)
   Genes: ((fig|882.5.peg.1131) and ((fig|882.5.peg.1128) or (fig|882.5.peg.2321))) or (fig|882.5.peg.1759)

10. (3R)-3-Hydroxybutanoyl-[acyl-carrier protein]:NADP+ oxidoreductase, EC 1.1.1.100, 2.3.1.85, 2.3.1.86
   NADP + (R)-3-Hydroxybutanoyl-[acyl-carrier protein] <=> NADPH + Acetoacetyl-ACP  (cytosol_0)
   Genes: (fig|882.5.peg.2845) or (fig|882.5.peg.2319) or (fig|882.5.peg.1130)

11. hexanoyl acyl carrier protein malonyl acyl carrier protein C acyltransferase decarboxylating, EC 2.3.1.179, 2.3.1.180, 2.3.1.41
   H+ + Hexanoyl-ACP + Malonyl-acyl-carrierprotein- => CO2 + 3-oxooctanoyl-acp + ACP  (cytosol_0)
   Genes: ((fig|882.5.peg.1131) and ((fig|882.5.peg.2321) or (fig|882.5.peg.1128))) or (fig|882.5.peg.1759)

12. (3R)-3-Hydroxyoctanoyl-[acyl-carrier-protein]:NADP+ oxidoreductase, EC 1.1.1.100, 2.3.1.85, 2.3.1.86
   NADP + (R)-3-Hydroxyoctanoyl-[acyl-carrier protein] <=> NADPH + H+ + 3-oxooctanoyl-acp  (cytosol_0)
   Genes: (fig|882.5.peg.2319) or (fig|882.5.peg.2845) or (fig|882.5.peg.1130)

13. Decanoyl acyl carrier protein malonyl acyl carrier protein C acyltransferase decarboxylating, EC 2.3.1.179, 2.3.1.180, 2.3.1.41
   Decanoyl-ACP + Malonyl-acyl-carrierprotein- => CO2 + 3-oxododecanoyl-acp + ACP  (cytosol_0)
   Genes: (((fig|882.5.peg.1128) or (fig|882.5.peg.2321)) and (fig|882.5.peg.1131)) or (fig|882.5.peg.1759)

14. (3R)-3-Hydroxydodecanoyl-[acyl-carrier-protein]:NADP+ oxidoreductase, EC 1.1.1.100, 2.3.1.85, 2.3.1.86
   NADP + D-3-Hydroxydodecanoyl-[acp] <=> NADPH + 3-oxododecanoyl-acp  (cytosol_0)
   Genes: (fig|882.5.peg.2845) or (fig|882.5.peg.2319) or (fig|882.5.peg.1130)

15. Tetradecanoyl acyl carrier protein malonyl acyl carrier protein C acyltransferase decarboxylating, EC 2.3.1.179, 2.3.1.180, 2.3.1.41
   Myristoyl-ACP + Malonyl-acyl-carrierprotein- => CO2 + 3-oxohexadecanoyl-acp + ACP  (cytosol_0)
   Genes: ((fig|882.5.peg.1131) and ((fig|882.5.peg.1128) or (fig|882.5.peg.2321))) or (fig|882.5.peg.1759)

16. (3R)-3-Hydroxypalmitoyl-[acyl-carrier-protein]:NADP+ oxidoreductase, EC 1.1.1.100, 2.3.1.85, 2.3.1.86
   NADP + R-3-hydroxypalmitoyl-acyl-carrierprotein- <=> NADPH + 3-oxohexadecanoyl-acp  (cytosol_0)
   Genes: (fig|882.5.peg.1130) or (fig|882.5.peg.2319) or (fig|882.5.peg.2845)

17. Octanoyl acyl carrier protein malonyl acyl carrier protein C acyltransferase decarboxylating, EC 2.3.1.179, 2.3.1.180, 2.3.1.41
   Octanoyl-ACP + Malonyl-acyl-carrierprotein- => CO2 + 3-oxodecanoyl-acp + ACP  (cytosol_0)
   Genes: (((fig|882.5.peg.1128) or (fig|882.5.peg.2321)) and (fig|882.5.peg.1131)) or (fig|882.5.peg.1759)

18. (3R)-3-Hydroxydecanoyl-[acyl-carrier-protein]:NADP+ oxidoreductase, EC 1.1.1.100, 2.3.1.85, 2.3.1.86
   NADP + (R)-3-Hydroxydecanoyl-[acyl-carrier protein] <=> NADPH + H+ + 3-oxodecanoyl-acp  (cytosol_0)
   Genes: (fig|882.5.peg.1130) or (fig|882.5.peg.2319) or (fig|882.5.peg.2845)

19. Decanoyl acyl carrier protein malonyl CoA C acyltransferasedecarboxylating oxoacyl and enoyl reducing, EC 1.3.1.9, 2.3.1.86
   NADH + 2 H+ + (2E)-Decenoyl-[acp] => NAD + Decanoyl-ACP  (cytosol_0)
   Genes: fig|882.5.peg.745

20. Butyryl acyl carrier protein malonyl CoA C acyltransferasedecarboxylating oxoacyl and enoyl reducing, EC 1.3.1.9, 2.3.1.86
   NADH + 2 H+ + But-2-enoyl-[acyl-carrier protein] => NAD + Butyryl-ACP  (cytosol_0)
   Genes: fig|882.5.peg.745

21. rxn07579, EC 1.3.1.-, 1.3.1.9
   NADH + H+ + (2E)-Octadecenoyl-[acp] <=> NAD + Stearoyl-[acyl-carrier protein]  (cytosol_0)
   Genes: fig|882.5.peg.745

22. Octanoyl acyl carrier protein malonyl CoA C acyltransferasedecarboxylating oxoacyl and enoyl reducing, EC 1.3.1.9, 2.3.1.86
   NADH + H+ + (2E)-Octenoyl-[acp] => NAD + Octanoyl-ACP  (cytosol_0)
   Genes: fig|882.5.peg.745

23. Palmitate:CoA ligase (AMP-forming), EC 6.2.1.3
   ATP + CoA + Palmitate => PPi + AMP + H+ + Palmitoyl-CoA  (cytosol_0)
   Genes: (fig|882.5.peg.2829) or (fig|882.5.peg.1351) or (fig|882.5.peg.2782)

24. Hexadecanoyl acyl carrier protein malonyl CoA C acyltransferasedecarboxylating oxoacyl and enoyl reducing, EC 1.3.1.9, 2.3.1.86
   NADH + H+ + (2E)-Hexadecenoyl-[acp] => NAD + hexadecanoyl-acp  (cytosol_0)
   Genes: fig|882.5.peg.745

25. Tetradecanoyl acyl carrier protein malonyl CoA C acyltransferasedecarboxylating oxoacyl and enoyl reducing, EC 1.3.1.9, 2.3.1.86
   NADH + 2 H+ + (2E)-Tetradecenoyl-[acp] => NAD + Myristoyl-ACP  (cytosol_0)
   Genes: fig|882.5.peg.745

26. Hexanoyl acyl carrier protein malonyl CoA C acyltransferasedecarboxylating oxoacyl and enoyl reducing, EC 1.3.1.9, 2.3.1.86
   NADH + H+ + (2E)-Hexenoyl-[acp] => NAD + Hexanoyl-ACP  (cytosol_0)
   Genes: fig|882.5.peg.745

Genes: fig|882.5.peg.2321, fig|882.5.peg.1128, fig|882.5.peg.1131, fig|882.5.peg.1759, fig|882.5.peg.745, fig|882.5.peg.1168, fig|882.5.peg.1130, fig|882.5.peg.2319, fig|882.5.peg.2845, fig|882.5.peg.2829, fig|882.5.peg.1351, fig|882.5.peg.2782

Subsystem: Fatty acid biosynthesis